One subsystem of AGORA2 Citrobacter freundii GTC 09479, a genome-scale metabolic model of Citrobacter freundii GTC 09479, version 2.01: 16 reactions and 20 genes.

reaction | equation | compartment | EC | gene rule | PMID
ATP:2-deoxy-5-hydroxymethylcytidine-5-diphosphate phosphotransferase | 2-Deoxy-5-hydroxymethylcytidine-5-diphosphate + ATP ⇌ 2-Deoxy-5-hydroxymethylcytidine-5-triphosphate + ADP | cytosol | - | ndk | -
Cytosine Deaminase | cytosine + Water + proton → Ammonium + uracil | cytosol | 3.5.4.1 | (H262_RS14800 or JMV71_RS02400) or dcd | -
Pyrimidine-Nucleoside Phosphorylase (Uracil) | hydrogenphosphate + Uridine ⇌ alpha-D-Ribose 1-phosphate + uracil | cytosol | 2.4.2.2, 2.4.2.3 | H262_RS15860 or WP_003017903.1 | -
dCTP aminohydrolase (dUMP-forming) | dCTP + 2 Water → dUMP + Ammonium + Diphosphate | cytosol | - | H262_RS12330 or WP_003027381.1 | -
5-Nucleotidase (dUMP) | dUMP + Water → Deoxyuridine + hydrogenphosphate | cytosol | 3.1.3.5, 3.1.3.89 | (H262_RS00905 or H262_RS02205) or H262_RS06415 | -
Dihydropyrimidinase (5, 6-Dihydrouracil) | 5,6-dihydrouracil + Water → N-carbamoyl-beta-alaninate + proton | cytosol | 3.5.2.2 | H262_RS13660 | -
Dihydropyrimidinase (Dihydrothymine) | 5,6-dihydrothymine + Water → 3-Ureidoisobutyrate + proton | cytosol | 3.5.2.2 | H262_RS13660 | -
DUTP Diphosphatase | dUTP + Water → dUMP + proton + Diphosphate | cytosol | 3.6.1.-, 3.6.1.23, 3.6.1.9 | (H262_RS16590 or dut) or (WP_003845502.1 or H262_RS07780 or WP_003846297.1) | -
5-Methylcytosine aminohydrolase | 5-Methylcytosine + Water + proton → Ammonium + Thymine | cytosol | 3.5.4.1 | (H262_RS14800 or JMV71_RS02400) or dcd | -
Thymidine Phosphorylase | hydrogenphosphate + Thymidine ⇌ 2-Deoxy-D-ribose 1-phosphate + Thymine | cytosol | 2.4.2.2, 2.4.2.4 | H262_RS10620 or WP_003845626.1 | -
5-Nucleotidase (UMP) | Water + UMP → hydrogenphosphate + Uridine | cytosol | 3.1.3.5 | H262_RS00905 or H262_RS02205 | -
5-Nucleotidase (dCMP) | dCMP + Water → Deoxycytidine + hydrogenphosphate | cytosol | 3.1.3.5, 3.1.3.89 | H262_RS02205 or H262_RS00905 | -
Deoxycytidine Deaminase | Deoxycytidine + Water + proton → Deoxyuridine + Ammonium | cytosol | 3.5.4.5 | (H262_RS12330 or WP_003027381.1) or H262_RS02380 | -
5-Nucleotidase (CMP) | CMP + Water → Cytidine + hydrogenphosphate | cytosol | 3.1.3.5, 3.1.3.91 | H262_RS00905 or H262_RS02205 | -
Cytidine Deaminase | Cytidine + Water + proton → Ammonium + Uridine | cytosol | 3.5.4.5 | (H262_RS12330 or WP_003027381.1) or H262_RS02380 | -
5-Nucleotidase (dTMP) | dTMP + Water → hydrogenphosphate + Thymidine | cytosol | 3.1.3.35, 3.1.3.5, 3.1.3.89 | H262_RS02205 or H262_RS00905 | -

Genes: ndk, H262_RS14800, JMV71_RS02400, dcd, H262_RS12330, WP_003027381.1, H262_RS02380, H262_RS13660, H262_RS16590, dut, WP_003845502.1, H262_RS07780, WP_003846297.1, H262_RS00905, H262_RS02205, H262_RS06415, H262_RS15860, WP_003017903.1, H262_RS10620, WP_003845626.1

Subsystem: Pyrimidine catabolism